One subsystem of AGORA2 Cutibacterium acnes HL063PA2, a genome-scale metabolic model of Cutibacterium acnes HL063PA2, version 2.01: 3 reactions and 3 genes.

- ATP + Dimethylallyl diphosphate + H+ ⇌ Isopentenyladenosine-5-triphosphate + Diphosphate in the cytosol. 2-Isopentenyl-diphosphate:ATP delta2-isopentenyltransferase, encoded by WP_002517047.1 or HMPREF9612_RS06450.
- O-Acetyl-L-serine + trans-Zeatin ⇌ Acetate + H+ + Lupinate in the cytosol. O-Acetyl-L-serine acetate-lyase (adding N6-substituted adenine), encoded by WP_002515322.1.
- ADP + Dimethylallyl diphosphate + H+ ⇌ Isopnetenyladenosine-5-diphosphate + Diphosphate in the cytosol. 2-Isopentenyl-diphosphate:ADP delta2-isopentenyltransferase, encoded by HMPREF9612_RS06450 or WP_002517047.1.

Genes: WP_002517047.1, HMPREF9612_RS06450, WP_002515322.1

Subsystem: Zeatin biosynthesis